Path2Models BMID000000140602: Butirosin and neomycin biosynthesis
Organism: Burkholderia gladioli (strain BSR3)
3 reactions and 14 genes.
The model assigns no subsystems; reactions are grouped by the KEGG pathway of their KEGG reaction, so a group may be only a fragment of its pathway. Arrows are two-way because the pipeline did not curate directions.

reaction | equation | compartment | EC | gene rule | PMID
MNXR2720_i: ATP:D-glucose 6-phosphotransferase | H(+) + beta-D-glucose 6-phosphate(2-) + ADP <=> ATP + D-glucopyranose | intracellular | 2.7.1.1, 2.7.1.2 | bgla_1g08700 or bgla_2g11640 | -
MNXR55424_i: FMNH2:NADP+ oxidoreductase | 2 H(+) + flavin mononucleotide + NADPH <=> FMNH2 + NADP(+) | intracellular | 1.5.1.-, 1.5.1.29, 1.5.1.38, 1.5.1.39 | bgla_2g06210 or bgla_2g16140 or MetaCyc_GHSQ_4595_MONOMER or MetaCyc_GHSQ_5586_MONOMER or MetaCyc_GHSQ_3719_MONOMER | -
MNXR55427_i: FMNH2:NAD+ oxidoreductase | 2 H(+) + NADH(2-) + flavin mononucleotide <=> FMNH2 + NAD(+) | intracellular | 1.5.1.-, 1.5.1.29, 1.5.1.39, 1.5.1.41, 1.5.1.42 | bgla_2g06210 or bgla_2g16140 or MetaCyc_GHSQ_4075_MONOMER or MetaCyc_GHSQ_4733_MONOMER or MetaCyc_GHSQ_4971_MONOMER or MetaCyc_GHSQ_5036_MONOMER or MetaCyc_GHSQ_6464_MONOMER or MetaCyc_GHSQ_58_MONOMER or MetaCyc_GHSQ_2091_MONOMER | -

Genes: bgla_1g08700, bgla_2g11640, bgla_2g06210, bgla_2g16140, MetaCyc_GHSQ_4595_MONOMER, MetaCyc_GHSQ_5586_MONOMER, MetaCyc_GHSQ_3719_MONOMER, MetaCyc_GHSQ_4075_MONOMER, MetaCyc_GHSQ_4733_MONOMER, MetaCyc_GHSQ_4971_MONOMER, MetaCyc_GHSQ_5036_MONOMER, MetaCyc_GHSQ_6464_MONOMER, MetaCyc_GHSQ_58_MONOMER, MetaCyc_GHSQ_2091_MONOMER